A KEGG organism pathway
Organism: Pseudomonas sp. CCOS 191 (Prokaryotes > Bacteria > other Gammaproteobacteria > Pseudomonas) (part 5 of 9)
Genes are placed on KEGG's reference pathway by orthology. The organism may not use every step.

Reaction sequence 72 (genes listed for only part of it):
11) cis-Aconitate <=> Citrate. Reaction R01325 (acnA2, acnB), as in step 2 of reaction sequence 3.
12) Citrate <=> (3S)-Citryl-CoA. Reaction R01322. No gene is listed for this step.
13) (3S)-Citryl-CoA <=> Oxaloacetate + Acetyl-CoA. Reaction R00354. No gene is listed for this step.

Reaction sequence 73:
1) Phenylacetic acid <=> Phenylacetyl-CoA. ATP + Phenylacetic acid + CoA <=> AMP + Diphosphate + Phenylacetyl-CoA (R02539, EC 6.2.1.30). Catalysed by phenylacetate-CoA ligase: paaK (CCOS191_2664).
2) Phenylacetyl-CoA <=> 2-(1,2-Epoxy-1,2-dihydrophenyl)acetyl-CoA. Phenylacetyl-CoA + Oxygen + NADPH + H+ <=> 2-(1,2-Epoxy-1,2-dihydrophenyl)acetyl-CoA + H2O + NADP+ (R09838, EC 1.14.13.149). Catalysed by ring-1,2-phenylacetyl-CoA epoxidase subunit PaaA: paaA (CCOS191_2665); ring-1,2-phenylacetyl-CoA epoxidase subunit PaaB: CCOS191_2666; ring-1,2-phenylacetyl-CoA epoxidase subunit PaaC: paaC (CCOS191_2667); ring-1,2-phenylacetyl-CoA epoxidase subunit PaaD: CCOS191_2668; ring-1,2-phenylacetyl-CoA epoxidase subunit PaaE: paaE (CCOS191_2669).
3) 2-(1,2-Epoxy-1,2-dihydrophenyl)acetyl-CoA <=> 2-Oxepin-2(3H)-ylideneacetyl-CoA (R09837, EC 5.3.3.18). Catalysed by 2-(1,2-epoxy-1,2-dihydrophenyl)acetyl-CoA isomerase: paaG (CCOS191_2660).
4) 2-Oxepin-2(3H)-ylideneacetyl-CoA <=> 3-Oxo-5,6-dehydrosuberyl-CoA semialdehyde. 2-Oxepin-2(3H)-ylideneacetyl-CoA + H2O <=> 3-Oxo-5,6-dehydrosuberyl-CoA semialdehyde (R09836, EC 3.3.2.12). Catalysed by oxepin-CoA hydrolase / 3-oxo-5,6-dehydrosuberyl-CoA semialdehyde dehydrogenase: paaZ (CCOS191_2673).
5) 3-Oxo-5,6-dehydrosuberyl-CoA semialdehyde <=> 3-Oxo-5,6-dehydrosuberyl-CoA. 3-Oxo-5,6-dehydrosuberyl-CoA semialdehyde + NADP+ + H2O <=> 3-Oxo-5,6-dehydrosuberyl-CoA + NADPH + H+ (R09820, EC 1.2.1.91). Catalysed by oxepin-CoA hydrolase / 3-oxo-5,6-dehydrosuberyl-CoA semialdehyde dehydrogenase: paaZ.
6) 3-Oxo-5,6-dehydrosuberyl-CoA <=> 5-Carboxy-2-pentenoyl-CoA. 3-Oxo-5,6-dehydrosuberyl-CoA + CoA <=> 5-Carboxy-2-pentenoyl-CoA + Acetyl-CoA (R09839, EC 2.3.1.223). Catalysed by 2-(1,2-epoxy-1,2-dihydrophenyl)acetyl-CoA isomerase: paaG.
7) 5-Carboxy-2-pentenoyl-CoA <=> (3S)-3-Hydroxyadipyl-CoA. 5-Carboxy-2-pentenoyl-CoA + H2O <=> (3S)-3-Hydroxyadipyl-CoA (R06942, EC 4.2.1.17). Catalysed by enoyl-CoA hydratase: fadB1, paaF; 3-hydroxyacyl-CoA dehydrogenase / enoyl-CoA hydratase / 3-hydroxybutyryl-CoA epimerase / enoyl-CoA isomerase: fadB.
8) (3S)-3-Hydroxyadipyl-CoA <=> 3-Oxoadipyl-CoA. (3S)-3-Hydroxyadipyl-CoA + NAD+ <=> 3-Oxoadipyl-CoA + NADH + H+ (R06941, EC 1.1.1.157, 1.1.1.35). Catalysed by 3-hydroxybutyryl-CoA dehydrogenase: paaH (CCOS191_2661), hbd (CCOS191_2957); 3-hydroxyacyl-CoA dehydrogenase / enoyl-CoA hydratase / 3-hydroxybutyryl-CoA epimerase / enoyl-CoA isomerase: fadB.
9) 3-Oxoadipyl-CoA <=> Succinyl-CoA. Succinyl-CoA + Acetyl-CoA <=> CoA + 3-Oxoadipyl-CoA (R00829, EC 2.3.1.16). Catalysed by acetyl-CoA acyltransferase: fadA.

Reaction sequence 74 (genes listed for only part of it):
1) L-Aspartate <=> 4-Phospho-L-aspartate. Reaction R00480 (lysC), as in step 1 of reaction sequence 9.
2) 4-Phospho-L-aspartate <=> L-Aspartate 4-semialdehyde. Reaction R02291 (asd), as in step 2 of reaction sequence 9.
3) L-Aspartate 4-semialdehyde <=> L-Homoserine. Reaction R01773 (hom), as in step 3 of reaction sequence 27. Alternatively: Reaction R01775 (hom), as in step 3 of reaction sequence 27.
4) L-Homoserine <=> O-Succinyl-L-homoserine. Succinyl-CoA + L-Homoserine <=> CoA + O-Succinyl-L-homoserine (R01777, EC 2.3.1.46). Catalysed by homoserine O-acetyltransferase/O-succinyltransferase: metX (CCOS191_0369).
5) O-Succinyl-L-homoserine <=> L-Cystathionine. Reaction R03260. No gene is listed for this step.
6) From the product of step 3: L-Homoserine <=> O-Phospho-L-homoserine. Reaction R01771 (thrB), as in step 4 of reaction sequence 27.
7) O-Phospho-L-homoserine <=> L-Cystathionine. Reaction R13363. No gene is listed for this step.
8) L-Cystathionine <=> L-Homocysteine. Reaction R01286. No gene is listed for this step.
9) L-Homocysteine <=> L-Methionine. 5-Methyltetrahydrofolate + L-Homocysteine <=> Tetrahydrofolate + L-Methionine (R00946, EC 2.1.1.13). Catalysed by 5-methyltetrahydrofolate--homocysteine methyltransferase: metH (CCOS191_2939). Alternatively: 5-Methyltetrahydropteroyltri-L-glutamate + L-Homocysteine <=> Tetrahydropteroyltri-L-glutamate + L-Methionine (R04405, EC 2.1.1.14). Catalysed by 5-methyltetrahydropteroyltriglutamate--homocysteine methyltransferase: metE (CCOS191_0865), CCOS191_3497.

Reaction sequence 75 (genes listed for only part of it):
1) D-Glyceraldehyde 3-phosphate + Pyruvate <=> 1-Deoxy-D-xylulose 5-phosphate. Pyruvate + D-Glyceraldehyde 3-phosphate <=> 1-Deoxy-D-xylulose 5-phosphate + CO2 (R05636, EC 2.2.1.7). Catalysed by 1-deoxy-D-xylulose-5-phosphate synthase: dxs (CCOS191_4798).
2) 1-Deoxy-D-xylulose 5-phosphate <=> 2-C-Methyl-D-erythritol 4-phosphate. 2-C-Methyl-D-erythritol 4-phosphate + NADP+ <=> 1-Deoxy-D-xylulose 5-phosphate + NADPH + H+ (R05688, EC 1.1.1.267). Catalysed by 1-deoxy-D-xylulose-5-phosphate reductoisomerase: dxr (CCOS191_1122).
3) 2-C-Methyl-D-erythritol 4-phosphate <=> 4-(Cytidine 5'-diphospho)-2-C-methyl-D-erythritol. 2-C-Methyl-D-erythritol 4-phosphate + CTP <=> 4-(Cytidine 5'-diphospho)-2-C-methyl-D-erythritol + Diphosphate (R05633, EC 2.7.7.60). Catalysed by 2-C-methyl-D-erythritol 4-phosphate cytidylyltransferase: ispD (CCOS191_1138).
4) 4-(Cytidine 5'-diphospho)-2-C-methyl-D-erythritol <=> 2-Phospho-4-(cytidine 5'-diphospho)-2-C-methyl-D-erythritol. 4-(Cytidine 5'-diphospho)-2-C-methyl-D-erythritol + ATP <=> 2-Phospho-4-(cytidine 5'-diphospho)-2-C-methyl-D-erythritol + ADP (R05634, EC 2.7.1.148). Catalysed by 4-diphosphocytidyl-2-C-methyl-D-erythritol kinase: ispE (CCOS191_4573).
5) 2-Phospho-4-(cytidine 5'-diphospho)-2-C-methyl-D-erythritol <=> 2-C-Methyl-D-erythritol 2,4-cyclodiphosphate. 2-Phospho-4-(cytidine 5'-diphospho)-2-C-methyl-D-erythritol <=> 2-C-Methyl-D-erythritol 2,4-cyclodiphosphate + CMP (R05637, EC 4.6.1.12). Catalysed by 2-C-methyl-D-erythritol 2,4-cyclodiphosphate synthase: ispF (CCOS191_1142).
6) 2-C-Methyl-D-erythritol 2,4-cyclodiphosphate <=> 1-Hydroxy-2-methyl-2-butenyl 4-diphosphate. 2-C-Methyl-D-erythritol 2,4-cyclodiphosphate + 2 Reduced ferredoxin <=> 1-Hydroxy-2-methyl-2-butenyl 4-diphosphate + H2O + 2 Oxidized ferredoxin (R08689, EC 1.17.7.1). Catalysed by (E)-4-hydroxy-3-methylbut-2-enyl-diphosphate synthase: ispG (CCOS191_0942). Alternatively: 1-Hydroxy-2-methyl-2-butenyl 4-diphosphate + H2O + Oxidized flavodoxin <=> 2-C-Methyl-D-erythritol 2,4-cyclodiphosphate + Reduced flavodoxin (R10859, EC 1.17.7.3). Catalysed by (E)-4-hydroxy-3-methylbut-2-enyl-diphosphate synthase: ispG.
7) 1-Hydroxy-2-methyl-2-butenyl 4-diphosphate <=> Isopentenyl diphosphate. 1-Hydroxy-2-methyl-2-butenyl 4-diphosphate + 2 Reduced ferredoxin + 2 H+ <=> Isopentenyl diphosphate + 2 Oxidized ferredoxin + H2O (R05884, EC 1.17.7.4). Catalysed by 4-hydroxy-3-methylbut-2-en-1-yl diphosphate reductase: ispH (CCOS191_0820).
8) Isopentenyl diphosphate <=> Dimethylallyl diphosphate. Reaction R01123. No gene is listed for this step.

Reaction sequence 76 (genes listed for only part of it):
1) Malonyl-[acyl-carrier protein] <=> Malonyl-[acp] methyl ester. S-Adenosyl-L-methionine + Malonyl-[acyl-carrier protein] <=> S-Adenosyl-L-homocysteine + Malonyl-[acp] methyl ester (R09543, EC 2.1.1.197). Catalysed by malonyl-CoA O-methyltransferase: bioC (CCOS191_4959).
2) Malonyl-[acp] methyl ester <=> 3-Ketoglutaryl-[acp] methyl ester. Malonyl-[acp] methyl ester + Malonyl-[acyl-carrier protein] <=> 3-Ketoglutaryl-[acp] methyl ester + CO2 + Acyl-carrier protein (R10115, EC 2.3.1.179, 2.3.1.41). Catalysed by 3-oxoacyl-[acyl-carrier-protein] synthase I: CCOS191_0401, fabB; 3-oxoacyl-[acyl-carrier-protein] synthase II: CCOS191_0398, fabF.
3) 3-Ketoglutaryl-[acp] methyl ester <=> 3-Hydroxyglutaryl-[acp] methyl ester. 3-Ketoglutaryl-[acp] methyl ester + NADPH + H+ <=> 3-Hydroxyglutaryl-[acp] methyl ester + NADP+ (R10116, EC 1.1.1.100). Catalysed by 3-oxoacyl-[acyl-carrier protein] reductase: fabG1, CCOS191_0793, CCOS191_2765, fabG2, bdcA, CCOS191_4011.
4) 3-Hydroxyglutaryl-[acp] methyl ester <=> Enoylglutaryl-[acp] methyl ester. 3-Hydroxyglutaryl-[acp] methyl ester <=> Enoylglutaryl-[acp] methyl ester + H2O (R10117, EC 4.2.1.59). Catalysed by 3-hydroxyacyl-[acyl-carrier-protein] dehydratase: fabZ.
5) Enoylglutaryl-[acp] methyl ester <=> Glutaryl-[acp] methyl ester. Reaction R10118. No gene is listed for this step.
6) Glutaryl-[acp] methyl ester <=> 3-Ketopimeloyl-[acp] methyl ester. Glutaryl-[acp] methyl ester + Malonyl-[acyl-carrier protein] <=> 3-Ketopimeloyl-[acp] methyl ester + CO2 + Acyl-carrier protein (R10119, EC 2.3.1.179, 2.3.1.41). Catalysed by 3-oxoacyl-[acyl-carrier-protein] synthase I: CCOS191_0401, fabB; 3-oxoacyl-[acyl-carrier-protein] synthase II: CCOS191_0398, fabF.
7) 3-Ketopimeloyl-[acp] methyl ester <=> 3-Hydroxypimeloyl-[acp] methyl ester. 3-Ketopimeloyl-[acp] methyl ester + NADPH + H+ <=> 3-Hydroxypimeloyl-[acp] methyl ester + NADP+ (R10120, EC 1.1.1.100). Catalysed by 3-oxoacyl-[acyl-carrier protein] reductase: fabG1, CCOS191_0793, CCOS191_2765, fabG2, bdcA, CCOS191_4011.
8) 3-Hydroxypimeloyl-[acp] methyl ester <=> Enoylpimeloyl-[acp] methyl ester. 3-Hydroxypimeloyl-[acp] methyl ester <=> Enoylpimeloyl-[acp] methyl ester + H2O (R10121, EC 4.2.1.59). Catalysed by 3-hydroxyacyl-[acyl-carrier-protein] dehydratase: fabZ.
9) Enoylpimeloyl-[acp] methyl ester <=> Pimeloyl-[acyl-carrier protein] methyl ester. Reaction R10122. No gene is listed for this step.
10) Pimeloyl-[acyl-carrier protein] methyl ester <=> Pimeloyl-[acyl-carrier protein]. Pimeloyl-[acyl-carrier protein] methyl ester + H2O <=> Pimeloyl-[acyl-carrier protein] + Methanol (R09725, EC 3.1.1.85). Catalysed by pimeloyl-[acyl-carrier protein] methyl ester esterase: CCOS191_4960.

Reaction sequence 77 (genes listed for only part of it):
1) L-Lysine <=> D-Lysine. Reaction R00460. No gene is listed for this step.
2) D-Lysine <=> 6-Amino-2-oxohexanoate (R13034). Catalysed by D-lysine oxidase: CCOS191_2396.
3) 6-Amino-2-oxohexanoate <=> Delta1-Piperideine-2-carboxylate. 6-Amino-2-oxohexanoate <=> Delta1-Piperideine-2-carboxylate + H2O (R04175). Non-enzymatic.
4) Delta1-Piperideine-2-carboxylate <=> L-Pipecolate. L-Pipecolate + NADP+ <=> Delta1-Piperideine-2-carboxylate + NADPH + H+ (R02203, EC 1.5.1.21). Catalysed by delta1-piperideine-2-carboxylate reductase: CCOS191_2401.
5) L-Pipecolate <=> (S)-2,3,4,5-Tetrahydropyridine-2-carboxylate. (S)-2,3,4,5-Tetrahydropyridine-2-carboxylate <=> L-Pipecolate (R08414). Catalysed by L-pipecolate oxidase: CCOS191_0120.
6) (S)-2,3,4,5-Tetrahydropyridine-2-carboxylate <=> L-2-Aminoadipate 6-semialdehyde. Reaction R02317. No gene is listed for this step.
7) L-2-Aminoadipate 6-semialdehyde <=> L-2-Aminoadipate (R13037). Catalysed by L-aminoadipate-semialdehyde dehydrogenase: alh-9 (CCOS191_0119).
8) L-2-Aminoadipate <=> 2-Oxoadipate. L-2-Aminoadipate + 2-Oxoglutarate <=> 2-Oxoadipate + L-Glutamate (R01939, EC 2.6.1.39). Catalysed by 2-aminoadipate transaminase: gabT2 (CCOS191_1971).
9) 2-Oxoadipate <=> (R)-2-Hydroxyglutarate. 2-Oxoadipate + Oxygen <=> (R)-2-Hydroxyglutarate + CO2 (R13011, EC 1.13.11.93). Catalysed by 2-oxoadipate dioxygenase/decarboxylase: ydcJ (CCOS191_0117).
10) (R)-2-Hydroxyglutarate <=> 2-Oxoglutarate (R13036, EC 1.1.-.-). Catalysed by (R)-2-hydroxyglutarate dehydrogenase: ydiJ (CCOS191_1419).
11) 2-Oxoglutarate <=> Succinate. Reaction R12216. No gene is listed for this step.

Reaction sequence 78 (genes listed for only part of it):
1) Sulfur-carrier protein <=> Adenylyl-[sulfur-carrier protein]. Reaction R07459. No gene is listed for this step.
2) Adenylyl-[sulfur-carrier protein] <=> Thiocarboxy-[sulfur-carrier protein]. [Enzyme]-S-sulfanylcysteine + Adenylyl-[sulfur-carrier protein] + Reduced acceptor <=> AMP + Thiocarboxy-[sulfur-carrier protein] + [Enzyme]-cysteine + Acceptor (R07461, EC 2.8.1.4). Catalysed by tRNA uracil 4-sulfurtransferase: thiI (CCOS191_0440).
3) New starting compound: Glycine <=> Iminoglycine. Glycine + Oxygen <=> Iminoglycine + Hydrogen peroxide (R07463, EC 1.4.3.19). Catalysed by glycine oxidase: CCOS191_0826.
4) 1-Deoxy-D-xylulose 5-phosphate + Iminoglycine + Thiocarboxy-[sulfur-carrier protein] <=> 2-[(2R,5Z)-2-Carboxy-4-methylthiazol-5(2H)-ylidene]ethyl phosphate. 1-Deoxy-D-xylulose 5-phosphate + Iminoglycine + Thiocarboxy-[sulfur-carrier protein] <=> 2-[(2R,5Z)-2-Carboxy-4-methylthiazol-5(2H)-ylidene]ethyl phosphate + Sulfur-carrier protein + 2 H2O (R10247, EC 2.8.1.10). Catalysed by thiazole synthase: thiG (CCOS191_0361).
5) 2-[(2R,5Z)-2-Carboxy-4-methylthiazol-5(2H)-ylidene]ethyl phosphate <=> 2-(2-Carboxy-4-methylthiazol-5-yl)ethyl phosphate. Reaction R09977. No gene is listed for this step.
6) New starting compound: Aminoimidazole ribotide <=> 4-Amino-2-methyl-5-(phosphooxymethyl)pyrimidine. Aminoimidazole ribotide + S-Adenosyl-L-methionine <=> 4-Amino-2-methyl-5-(phosphooxymethyl)pyrimidine + 5'-Deoxyadenosine + L-Methionine + Formate + CO (R03472, EC 4.1.99.17). Catalysed by phosphomethylpyrimidine synthase: thiC (CCOS191_0564).
7) 4-Amino-2-methyl-5-(phosphooxymethyl)pyrimidine <=> 4-Amino-5-hydroxymethyl-2-methylpyrimidine diphosphate. ATP + 4-Amino-2-methyl-5-(phosphooxymethyl)pyrimidine <=> ADP + 4-Amino-5-hydroxymethyl-2-methylpyrimidine diphosphate (R04509, EC 2.7.4.7). Catalysed by hydroxymethylpyrimidine/phosphomethylpyrimidine kinase: CCOS191_4736.
8) 4-Amino-5-hydroxymethyl-2-methylpyrimidine diphosphate + 2-(2-Carboxy-4-methylthiazol-5-yl)ethyl phosphate <=> Thiamin monophosphate. 4-Amino-5-hydroxymethyl-2-methylpyrimidine diphosphate + 2-(2-Carboxy-4-methylthiazol-5-yl)ethyl phosphate <=> Thiamin monophosphate + Diphosphate + CO2 (R10712, EC 2.5.1.3). Catalysed by thiamine-phosphate pyrophosphorylase: thiE (CCOS191_4737).
9) Thiamin monophosphate <=> Thiamin diphosphate. ATP + Thiamin monophosphate <=> ADP + Thiamin diphosphate (R00617, EC 2.7.4.16). Catalysed by thiamine-monophosphate kinase: thiL (CCOS191_4805).

Reaction sequence 79:
1) L-Glutamine <=> Carbamoyl phosphate. 2 ATP + L-Glutamine + HCO3- + H2O <=> 2 ADP + Orthophosphate + L-Glutamate + Carbamoyl phosphate (R00575, EC 6.3.5.5). Catalysed by carbamoyl-phosphate synthase large subunit: carB (CCOS191_0680); carbamoyl-phosphate synthase small subunit: carA (CCOS191_0679).
2) Carbamoyl phosphate <=> N-Carbamoyl-L-aspartate. Carbamoyl phosphate + L-Aspartate <=> Orthophosphate + N-Carbamoyl-L-aspartate (R01397, EC 2.1.3.2). Catalysed by aspartate carbamoyltransferase catalytic subunit: pyrB (CCOS191_0489).
3) N-Carbamoyl-L-aspartate <=> (S)-Dihydroorotate. (S)-Dihydroorotate + H2O <=> N-Carbamoyl-L-aspartate (R01993, EC 3.5.2.3). Catalysed by dihydroorotase: pyrC' (CCOS191_0488), pyrC (CCOS191_1200), CCOS191_2473.
4) (S)-Dihydroorotate <=> Orotate. (S)-Dihydroorotate + Quinone <=> Orotate + Hydroquinone (R01868, EC 1.3.5.2). Catalysed by dihydroorotate dehydrogenase: pyrD (CCOS191_1603).
5) Orotate + 5-Phospho-alpha-D-ribose 1-diphosphate <=> Orotidine 5'-phosphate. Orotidine 5'-phosphate + Diphosphate <=> Orotate + 5-Phospho-alpha-D-ribose 1-diphosphate (R01870, EC 2.4.2.10). Catalysed by orotate phosphoribosyltransferase: pyrE (CCOS191_5185).
6) Orotidine 5'-phosphate <=> UMP. Orotidine 5'-phosphate <=> UMP + CO2 (R00965, EC 4.1.1.23). Catalysed by orotidine-5'-phosphate decarboxylase: pyrF (CCOS191_3859).

Reaction sequence 80 (genes listed for only part of it):
1) Glycine <=> L-Serine. Reaction R00945 (glyA2, glyA1), as in step 4 of reaction sequence 22.
2) L-Serine <=> Hydroxypyruvate. Reaction R00588. No gene is listed for this step.
3) Hydroxypyruvate <=> D-Glycerate. D-Glycerate + NAD+ <=> Hydroxypyruvate + NADH + H+ (R01388, EC 1.1.1.29, 1.1.1.81). Catalysed by glycerate dehydrogenase: hprA (CCOS191_4539); glyoxylate/hydroxypyruvate/2-ketogluconate reductase: ghrB1 (CCOS191_0886).
4) D-Glycerate <=> 2-Phospho-D-glycerate. D-Glycerate + ATP <=> 2-Phospho-D-glycerate + ADP (R08572, EC 2.7.1.165). Catalysed by glycerate 2-kinase: glxK (CCOS191_2228); glycerate 2-kinase: ttuD (CCOS191_3721).
5) 2-Phospho-D-glycerate <=> Phosphoenolpyruvate. Reaction R00658 (eno), as in step 2 of reaction sequence 17.
6) Phosphoenolpyruvate <=> Oxaloacetate. Reaction R00345 (ppc), as in step 3 of reaction sequence 72.
7) Oxaloacetate <=> (S)-Malate. Reaction R00342. No gene is listed for this step.
8) (S)-Malate <=> L-Malyl-CoA. Reaction R01256. No gene is listed for this step.
9) L-Malyl-CoA <=> Glyoxylate. Reaction R00473. No gene is listed for this step.
10) Glyoxylate <=> Glycine. Reaction R00588. No gene is listed for this step.

Reaction sequence 81 (genes listed for only part of it):
1) Acetyl-CoA + Oxaloacetate <=> Citrate. Reaction R00351 (gltA, prpC), as in step 1 of reaction sequence 3.
2) Citrate <=> cis-Aconitate. Reaction R01325 (acnA2, acnB), as in step 2 of reaction sequence 3.
3) cis-Aconitate <=> Isocitrate. Reaction R01900 (acnA2, acnB), as in step 2 of reaction sequence 3.
4) Isocitrate <=> Glyoxylate. Isocitrate <=> Succinate + Glyoxylate (R00479, EC 4.1.3.1). Catalysed by isocitrate/methylisocitrate lyase: aceA.
5) Acetyl-CoA + Glyoxylate <=> (S)-Malate. (S)-Malate + CoA <=> Acetyl-CoA + H2O + Glyoxylate (R00472, EC 2.3.3.9). Catalysed by malate synthase: glcB (CCOS191_4968).
6) (S)-Malate <=> Oxaloacetate. Reaction R00342. No gene is listed for this step.

Reaction sequence 82 (genes listed for only part of it):
1) D-Glucose 1-phosphate <=> ADP-glucose. Reaction R00948. No gene is listed for this step.
2) ADP-glucose <=> Amylose. ADP-glucose + Amylose <=> ADP + Amylose (R02421, EC 2.4.1.21). Catalysed by starch synthase: glgA (CCOS191_3447).
3) Amylose <=> Starch (R02110, EC 2.4.1.18). Catalysed by 1,4-alpha-glucan branching enzyme: glgB (CCOS191_3455).
4) Starch <=> Maltodextrin. Starch + n H2O <=> (n+1) Maltodextrin (R11261, EC 3.2.1.68). Catalysed by isoamylase: glgX (CCOS191_3452).
5) Maltodextrin <=> 1-alpha-D-[(1->4)-alpha-D-Glucosyl](n-1)-alpha-D-glucopyranoside (R01824, EC 5.4.99.15). Catalysed by (1->4)-alpha-D-glucan 1-alpha-D-glucosylmutase: CCOS191_3450.
6) 1-alpha-D-[(1->4)-alpha-D-Glucosyl](n-1)-alpha-D-glucopyranoside <=> alpha,alpha-Trehalose. 1-alpha-D-[(1->4)-alpha-D-Glucosyl](n-1)-alpha-D-glucopyranoside + H2O <=> alpha,alpha-Trehalose + Maltodextrin (R11256, EC 3.2.1.141). Catalysed by maltooligosyltrehalose trehalohydrolase: CCOS191_3448.

Reaction sequence 83 (genes listed for only part of it):
1) L-Glutamate <=> 4-Aminobutanoate. Reaction R00261. No gene is listed for this step.
2) 4-Aminobutanoate <=> Succinate semialdehyde. 4-Aminobutanoate + 2-Oxoglutarate <=> Succinate semialdehyde + L-Glutamate (R01648, EC 2.6.1.19). Catalysed by 5-aminovalerate/4-aminobutyrate aminotransferase: gabT1. Alternatively: 4-Aminobutanoate + Pyruvate <=> Succinate semialdehyde + L-Alanine (R10178, EC 2.6.1.96). Catalysed by 4-aminobutyrate---pyruvate transaminase: GABA-TP1b (CCOS191_2907).
3) Succinate semialdehyde <=> Succinate. Succinate semialdehyde + NAD+ + H2O <=> Succinate + NADH + H+ (R00713, EC 1.2.1.16, 1.2.1.24). Catalysed by succinate-semialdehyde dehydrogenase / glutarate-semialdehyde dehydrogenase: gabD; succinate-semialdehyde dehydrogenase: sad (CCOS191_2818). Alternatively: Succinate semialdehyde + NADP+ + H2O <=> Succinate + NADPH + H+ (R00714, EC 1.2.1.16, 1.2.1.79). Catalysed by succinate-semialdehyde dehydrogenase / glutarate-semialdehyde dehydrogenase: gabD; succinate-semialdehyde dehydrogenase: sad.

Reaction sequence 84 (genes listed for only part of it):
1) Sedoheptulose 7-phosphate <=> D-glycero-beta-D-manno-Heptose 7-phosphate (R05645, EC 5.3.1.28). Catalysed by D-sedoheptulose 7-phosphate isomerase: gmhA (CCOS191_4406).
2) D-glycero-beta-D-manno-Heptose 7-phosphate <=> D-glycero-beta-D-manno-Heptose 1,7-bisphosphate. ATP + D-glycero-beta-D-manno-Heptose 7-phosphate <=> ADP + D-glycero-beta-D-manno-Heptose 1,7-bisphosphate (R05646, EC 2.7.1.167). Catalysed by D-beta-D-heptose 7-phosphate kinase / D-beta-D-heptose 1-phosphate adenosyltransferase: hldE (CCOS191_0556).
3) D-glycero-beta-D-manno-Heptose 1,7-bisphosphate <=> D-glycero-beta-D-manno-Heptose 1-phosphate. D-glycero-beta-D-manno-Heptose 1,7-bisphosphate + H2O <=> D-glycero-beta-D-manno-Heptose 1-phosphate + Orthophosphate (R05647, EC 3.1.3.82). Catalysed by D-glycero-D-manno-heptose 1,7-bisphosphate phosphatase: gmhB (CCOS191_0015).
4) D-glycero-beta-D-manno-Heptose 1-phosphate <=> ADP-D-glycero-beta-D-manno-heptose. ATP + D-glycero-beta-D-manno-Heptose 1-phosphate <=> Diphosphate + ADP-D-glycero-beta-D-manno-heptose (R05644, EC 2.7.7.70). Catalysed by D-beta-D-heptose 7-phosphate kinase / D-beta-D-heptose 1-phosphate adenosyltransferase: hldE.
5) ADP-D-glycero-beta-D-manno-heptose <=> ADP-L-glycero-beta-D-manno-heptose. Reaction R05176. No gene is listed for this step.

Reaction sequence 85 (genes listed for only part of it):
1) L-Valine <=> 3-Methyl-2-oxobutanoic acid. Reaction R01214 (ilvE), as in step 5 of reaction sequence 6.
2) 3-Methyl-2-oxobutanoic acid <=> 2-Dehydropantoate. 5,10-Methylenetetrahydrofolate + 3-Methyl-2-oxobutanoic acid + H2O <=> Tetrahydrofolate + 2-Dehydropantoate (R01226, EC 2.1.2.11). Catalysed by 3-methyl-2-oxobutanoate hydroxymethyltransferase: panB (CCOS191_0707), panB1 (CCOS191_2819).
3) 2-Dehydropantoate <=> (R)-Pantoate. (R)-Pantoate + NADP+ <=> 2-Dehydropantoate + NADPH + H+ (R02472, EC 1.1.1.169). Catalysed by 2-dehydropantoate 2-reductase: CCOS191_1790, panE (CCOS191_4377).
4) New starting compound: L-Aspartate <=> beta-Alanine. Reaction R00489. No gene is listed for this step.
5) (R)-Pantoate + beta-Alanine <=> Pantothenate. ATP + (R)-Pantoate + beta-Alanine <=> AMP + Diphosphate + Pantothenate (R02473, EC 6.3.2.1). Catalysed by pantoate--beta-alanine ligase: panC (CCOS191_0706).

Reaction sequence 86 (genes listed for only part of it):
1) Xanthine <=> Urate. Reaction R02103 (CCOS191_3699, XDH), as in step 7 of reaction sequence 29.
2) Urate <=> 5-Hydroxyisourate. Reaction R02106 or R09514. No gene is listed for this step.
3) 5-Hydroxyisourate <=> 5-Hydroxy-2-oxo-4-ureido-2,5-dihydro-1H-imidazole-5-carboxylate. 5-Hydroxyisourate + H2O <=> 5-Hydroxy-2-oxo-4-ureido-2,5-dihydro-1H-imidazole-5-carboxylate (R06601, EC 3.5.2.17). Catalysed by 5-hydroxyisourate hydrolase: CCOS191_1663, CCOS191_3707.
4) 5-Hydroxy-2-oxo-4-ureido-2,5-dihydro-1H-imidazole-5-carboxylate <=> (S)-Allantoin. 5-Hydroxy-2-oxo-4-ureido-2,5-dihydro-1H-imidazole-5-carboxylate <=> (S)-Allantoin + CO2 (R06604, EC 4.1.1.97). Catalysed by 2-oxo-4-hydroxy-4-carboxy-5-ureidoimidazoline decarboxylase: CCOS191_3709.
5) (S)-Allantoin <=> Allantoate. (S)-Allantoin + H2O <=> Allantoate (R02425, EC 3.5.2.5). Catalysed by allantoinase: cda1 (CCOS191_3708).
6) Allantoate <=> Urea. Reaction R02422. No gene is listed for this step.

Reaction sequence 87 (genes listed for only part of it):
1) Acetyl-CoA <=> Acetoacetyl-CoA. Reaction R00238 (CCOS191_0794, atoB, CCOS191_1700, CCOS191_2274, bktB, fadA), as in step 28 of reaction sequence 2.
2) Acetoacetyl-CoA + Acetyl-CoA <=> (S)-3-Hydroxy-3-methylglutaryl-CoA. (S)-3-Hydroxy-3-methylglutaryl-CoA + CoA <=> Acetyl-CoA + H2O + Acetoacetyl-CoA (R01978, EC 2.3.3.10). Catalysed by hydroxymethylglutaryl-CoA synthase: CCOS191_3735.
3) (S)-3-Hydroxy-3-methylglutaryl-CoA <=> Acetoacetate + Acetyl-CoA. Reaction R01360 (HMGCL), as in step 8 of reaction sequence 13.
4) Acetoacetate <=> (R)-3-Hydroxybutanoate. (R)-3-Hydroxybutanoate + NAD+ <=> Acetoacetate + NADH + H+ (R01361, EC 1.1.1.30). Catalysed by 3-hydroxybutyrate dehydrogenase: hbdH1 (CCOS191_2518).
5) From the product of step 3: Acetoacetate <=> Acetone. Reaction R01366. No gene is listed for this step.

Reaction sequence 88 (genes listed for only part of it):
1) D-Glucose 1-phosphate <=> CDP-glucose. CTP + D-Glucose 1-phosphate <=> Diphosphate + CDP-glucose (R00956, EC 2.7.7.33). Catalysed by glucose-1-phosphate cytidylyltransferase: rfbF (CCOS191_1480).
2) CDP-glucose <=> CDP-4-dehydro-6-deoxy-D-glucose. CDP-glucose <=> CDP-4-dehydro-6-deoxy-D-glucose + H2O (R02426, EC 4.2.1.45). Catalysed by CDP-glucose 4,6-dehydratase: rfbG (CCOS191_1481).
3) CDP-4-dehydro-6-deoxy-D-glucose <=> CDP-4-dehydro-3,6-dideoxy-D-glucose. CDP-4-dehydro-3,6-dideoxy-D-glucose + NAD+ + H2O <=> CDP-4-dehydro-6-deoxy-D-glucose + NADH + H+ (R03391, EC 1.17.1.1). Catalysed by CDP-4-dehydro-6-deoxyglucose reductase, E3: CCOS191_5111; CDP-4-dehydro-6-deoxyglucose reductase, E1: rfbH (CCOS191_1482). Alternatively: CDP-4-dehydro-3,6-dideoxy-D-glucose + NADP+ + H2O <=> CDP-4-dehydro-6-deoxy-D-glucose + NADPH + H+ (R03392, EC 1.17.1.1). Catalysed by CDP-4-dehydro-6-deoxyglucose reductase, E3: CCOS191_5111; CDP-4-dehydro-6-deoxyglucose reductase, E1: rfbH.
4) CDP-4-dehydro-3,6-dideoxy-D-glucose <=> CDP-3,6-dideoxy-D-glucose. Reaction R04265. No gene is listed for this step.
5) CDP-3,6-dideoxy-D-glucose <=> CDP-3,6-dideoxy-D-mannose. Reaction R04266. No gene is listed for this step.

Reaction sequence 89:
1) Dimethylallyl diphosphate + Isopentenyl diphosphate <=> Geranyl diphosphate. Dimethylallyl diphosphate + Isopentenyl diphosphate <=> Diphosphate + Geranyl diphosphate (R01658, EC 2.5.1.1). Catalysed by geranylgeranyl diphosphate synthase, type II: ispA (CCOS191_4797).
2) Geranyl diphosphate + Isopentenyl diphosphate <=> trans,trans-Farnesyl diphosphate. Geranyl diphosphate + Isopentenyl diphosphate <=> Diphosphate + trans,trans-Farnesyl diphosphate (R02003, EC 2.5.1.10). Catalysed by geranylgeranyl diphosphate synthase, type II: ispA.
3) trans,trans-Farnesyl diphosphate + Isopentenyl diphosphate <=> Geranylgeranyl diphosphate. trans,trans-Farnesyl diphosphate + Isopentenyl diphosphate <=> Diphosphate + Geranylgeranyl diphosphate (R02061, EC 2.5.1.29). Catalysed by geranylgeranyl diphosphate synthase, type II: ispA.

Reaction sequence 90 (genes listed for only part of it):
1) L-Methionine <=> S-Adenosyl-L-methionine. Orthophosphate + Diphosphate + S-Adenosyl-L-methionine <=> ATP + L-Methionine + H2O (R00177, EC 2.5.1.6). Catalysed by S-adenosylmethionine synthetase: metK (CCOS191_0522).
2) S-Adenosyl-L-methionine <=> S-Adenosyl-L-homocysteine. S-Adenosyl-L-methionine + DNA cytosine <=> S-Adenosyl-L-homocysteine + 5-Methylcytosine in DNA (R04858, EC 2.1.1.37). Catalysed by DNA (cytosine-5)-methyltransferase 1: CCOS191_3177.
3) S-Adenosyl-L-homocysteine <=> L-Homocysteine. S-Adenosyl-L-homocysteine + H2O <=> Adenosine + L-Homocysteine (R00192, EC 3.13.2.1). Catalysed by adenosylhomocysteinase: ahcY (CCOS191_0513).
4) L-Serine + L-Homocysteine <=> L-Cystathionine. Reaction R01290. No gene is listed for this step.

Reaction sequence 91 (genes listed for only part of it):
1) L-Arginine <=> Agmatine. L-Arginine <=> Agmatine + CO2 (R00566, EC 4.1.1.19). Catalysed by arginine decarboxylase: CCOS191_1689; arginine decarboxylase: speA (CCOS191_0760).
2) Agmatine <=> Putrescine. Agmatine + H2O <=> Putrescine + Urea (R01157, EC 3.5.3.11). Catalysed by agmatinase: speB (CCOS191_1907).
3) New starting compound: S-Adenosyl-L-methionine <=> S-Adenosylmethioninamine. S-Adenosyl-L-methionine + H+ <=> S-Adenosylmethioninamine + CO2 (R00178, EC 4.1.1.50). Catalysed by S-adenosylmethionine decarboxylase: CCOS191_4008.
4) S-Adenosylmethioninamine + Putrescine <=> Spermidine. Reaction R01920. No gene is listed for this step.

Reaction sequence 92 (genes listed for only part of it):
1) Putrescine <=> gamma-L-Glutamylputrescine. Reaction R07414. No gene is listed for this step.
2) gamma-L-Glutamylputrescine <=> gamma-Glutamyl-gamma-aminobutyraldehyde. gamma-L-Glutamylputrescine + H2O + Oxygen <=> gamma-Glutamyl-gamma-aminobutyraldehyde + Ammonia + Hydrogen peroxide (R07415, EC 1.4.3.-). Catalysed by gamma-glutamylputrescine oxidase: CCOS191_2755, puuB1 (CCOS191_2824), CCOS191_3036, CCOS191_3241, CCOS191_3327, puuB2 (CCOS191_3380), CCOS191_3929, CCOS191_4064, puuB3 (CCOS191_5169).
3) gamma-Glutamyl-gamma-aminobutyraldehyde <=> 4-(L-gamma-Glutamylamino)butanoate. gamma-Glutamyl-gamma-aminobutyraldehyde + NAD+ + H2O <=> 4-(L-gamma-Glutamylamino)butanoate + NADH + H+ (R07417, EC 1.2.1.99). Catalysed by 4-(gamma-glutamylamino)butanal dehydrogenase: puuC1 (CCOS191_2333), puuC2 (CCOS191_3971). Alternatively: gamma-Glutamyl-gamma-aminobutyraldehyde + NADP+ + H2O <=> 4-(L-gamma-Glutamylamino)butanoate + NADPH + H+ (R07418, EC 1.2.1.99). Catalysed by 4-(gamma-glutamylamino)butanal dehydrogenase: puuC1, puuC2.
4) 4-(L-gamma-Glutamylamino)butanoate <=> 4-Aminobutanoate. Reaction R07419. No gene is listed for this step.

Reaction sequence 93 (genes listed for only part of it):
1) Tetrahydrofolate <=> 5,10-Methylenetetrahydrofolate. Reaction R00945 (glyA2, glyA1), as in step 4 of reaction sequence 22.
2) 5,10-Methylenetetrahydrofolate <=> 5,10-Methenyltetrahydrofolate. 5,10-Methylenetetrahydrofolate + NADP+ <=> 5,10-Methenyltetrahydrofolate + NADPH (R01220, EC 1.5.1.5). Catalysed by methylenetetrahydrofolate dehydrogenase (NADP+) / methenyltetrahydrofolate cyclohydrolase: folD (CCOS191_1760).
3) 5,10-Methenyltetrahydrofolate <=> 10-Formyltetrahydrofolate. 5,10-Methenyltetrahydrofolate + H2O <=> 10-Formyltetrahydrofolate + H+ (R01655, EC 3.5.4.9). Catalysed by methylenetetrahydrofolate dehydrogenase (NADP+) / methenyltetrahydrofolate cyclohydrolase: folD.
4) 10-Formyltetrahydrofolate <=> Tetrahydrofolate. Reaction R00943. No gene is listed for this step.

Reaction sequence 94 (genes listed for only part of it):
1) Pyruvate <=> (R)-2-Methylmalate. Reaction R07399. No gene is listed for this step.
2) (R)-2-Methylmalate <=> 2-Methylmaleate. (R)-2-Methylmalate <=> 2-Methylmaleate + H2O (R03896, EC 4.2.1.35). Catalysed by 3-isopropylmalate/(R)-2-methylmalate dehydratase large subunit: leuC; 3-isopropylmalate/(R)-2-methylmalate dehydratase small subunit: leuD.

Name of this pathway: Metabolic pathways - Pseudomonas sp. CCOS 191
KEGG pathway psec01100
